Transport reactions in Homo sapiens (part 16 of 21)
Subsystem of blankName (saracardoso/Metabolic_Models), a genome-scale metabolic model of Homo sapiens. It holds 4034 reactions and 586 genes.

reaction | equation | compartment | EC | gene rule | PMID
MAR10873: Transport of MetPheArg, Extracellular | H+ [extracellular] + Methionyl-Phenylalanyl-Arginine [extracellular] => H+ [cytosol] + Methionyl-Phenylalanyl-Arginine [cytosol] | several | - | SLC15A1 or SLC15A2 | - Closed in the default model.
MAR10874: Transport of MetTrpPhe, Extracellular | H+ [extracellular] + Methionyl-Tryptophanyl-Phenylalanine [extracellular] => H+ [cytosol] + Methionyl-Tryptophanyl-Phenylalanine [cytosol] | several | - | SLC15A1 or SLC15A2 | - Closed in the default model.
MAR10875: Transport of PheAsnMet, Extracellular | H+ [extracellular] + Phenylalanyl-Asparaginyl-Methionine [extracellular] => H+ [cytosol] + Phenylalanyl-Asparaginyl-Methionine [cytosol] | several | - | SLC15A1 or SLC15A2 | - Closed in the default model.
MAR10876: Transport of PheAsp, Extracellular | H+ [extracellular] + Phenylalanyl-Aspartate [extracellular] => H+ [cytosol] + Phenylalanyl-Aspartate [cytosol] | several | - | SLC15A1 or SLC15A2 | - Closed in the default model.
MAR10877: Transport of PheGlnPhe, Extracellular | H+ [extracellular] + Phenylalanyl-Glutaminyl-Phenylalanine [extracellular] => H+ [cytosol] + Phenylalanyl-Glutaminyl-Phenylalanine [cytosol] | several | - | SLC15A1 or SLC15A2 | - Closed in the default model.
MAR10878: Transport of PheLeu, Extracellular | H+ [extracellular] + Phenylalanyl-Leucine [extracellular] => H+ [cytosol] + Phenylalanyl-Leucine [cytosol] | several | - | SLC15A1 or SLC15A2 | - Closed in the default model.
MAR10879: Transport of PheLeuAsp, Extracellular | H+ [extracellular] + Phenylalanyl-Leucyl-Aspartate [extracellular] => H+ [cytosol] + Phenylalanyl-Leucyl-Aspartate [cytosol] | several | - | SLC15A1 or SLC15A2 | - Closed in the default model.
MAR10880: Transport of PheLeuHis, Extracellular | H+ [extracellular] + Phenylalanyl-Leucyl-Histidine [extracellular] => H+ [cytosol] + Phenylalanyl-Leucyl-Histidine [cytosol] | several | - | SLC15A1 or SLC15A2 | - Closed in the default model.
MAR10881: Transport of PheLysAla, Extracellular | H+ [extracellular] + Phenylalanyl-Lysyl-Alanine [extracellular] => H+ [cytosol] + Phenylalanyl-Lysyl-Alanine [cytosol] | several | - | SLC15A1 or SLC15A2 | - Closed in the default model.
MAR10882: Transport of PheLysPro, Extracellular | H+ [extracellular] + Phenylalanyl-Lysyl-Proline [extracellular] => H+ [cytosol] + Phenylalanyl-Lysyl-Proline [cytosol] | several | - | SLC15A1 or SLC15A2 | - Closed in the default model.
MAR10883: Transport of PhePhe, Extracellular | H+ [extracellular] + Phenylalanyl-Phenylalanine [extracellular] => H+ [cytosol] + Phenylalanyl-Phenylalanine [cytosol] | several | - | SLC15A1 or SLC15A2 | - Closed in the default model.
MAR10884: Transport of PhePheAsn, Extracellular | H+ [extracellular] + Phenylalanyl-Phenylalaninyl-Asparagine [extracellular] => H+ [cytosol] + Phenylalanyl-Phenylalaninyl-Asparagine [cytosol] | several | - | SLC15A1 or SLC15A2 | - Closed in the default model.
MAR10885: Transport of PhePheThr, Extracellular | H+ [extracellular] + Phenylalanyl-Phenylalaninyl-Threonine [extracellular] => H+ [cytosol] + Phenylalanyl-Phenylalaninyl-Threonine [cytosol] | several | - | SLC15A1 or SLC15A2 | - Closed in the default model.
MAR10886: Transport of PheProArg, Extracellular | H+ [extracellular] + Phenylalanyl-Prolyl-Arginine [extracellular] => H+ [cytosol] + Phenylalanyl-Prolyl-Arginine [cytosol] | several | - | SLC15A1 or SLC15A2 | - Closed in the default model.
MAR10887: Transport of PheSerTrp, Extracellular | H+ [extracellular] + Phenylalanyl-Seryl-Tryptophan [extracellular] => H+ [cytosol] + Phenylalanyl-Seryl-Tryptophan [cytosol] | several | - | SLC15A1 or SLC15A2 | - Closed in the default model.
MAR10888: Transport of PheThrLys, Extracellular | H+ [extracellular] + Phenylalanyl-Threonyl-Lysine [extracellular] => H+ [cytosol] + Phenylalanyl-Threonyl-Lysine [cytosol] | several | - | SLC15A1 or SLC15A2 | - Closed in the default model.
MAR10889: Transport of PheTrpLeu, Extracellular | H+ [extracellular] + Phenylalanyl-Tryptophanyl-Leucine [extracellular] => H+ [cytosol] + Phenylalanyl-Tryptophanyl-Leucine [cytosol] | several | - | SLC15A1 or SLC15A2 | - Closed in the default model.
MAR10890: Transport of Phetyr, Extracellular | H+ [extracellular] + Phenylalanyl-Tyrosine [extracellular] => H+ [cytosol] + Phenylalanyl-Tyrosine [cytosol] | several | - | SLC15A1 or SLC15A2 | - Closed in the default model.
MAR10891: Transport of PhetyrGln, Extracellular | H+ [extracellular] + Phenylalanyl-Tyrosinyl-Glutamine [extracellular] => H+ [cytosol] + Phenylalanyl-Tyrosinyl-Glutamine [cytosol] | several | - | SLC15A1 or SLC15A2 | - Closed in the default model.
MAR10892: Transport of PhetyrLys, Extracellular | H+ [extracellular] + Phenylalanyl-Tyrosinyl-Lysine [extracellular] => H+ [cytosol] + Phenylalanyl-Tyrosinyl-Lysine [cytosol] | several | - | SLC15A1 or SLC15A2 | - Closed in the default model.
MAR10893: Transport of ProArgAsp, Extracellular | H+ [extracellular] + Prolyl-Arginyl-Aspartate [extracellular] => H+ [cytosol] + Prolyl-Arginyl-Aspartate [cytosol] | several | - | SLC15A1 or SLC15A2 | - Closed in the default model.
MAR10894: Transport of ProArgCys, Extracellular | H+ [extracellular] + Prolyl-Arginyl-Cysteine [extracellular] => H+ [cytosol] + Prolyl-Arginyl-Cysteine [cytosol] | several | - | SLC15A1 or SLC15A2 | - Closed in the default model.
MAR10895: Transport of ProAsnCys, Extracellular | H+ [extracellular] + Prolyl-Asparaginyl-Cysteine [extracellular] => H+ [cytosol] + Prolyl-Asparaginyl-Cysteine [cytosol] | several | - | SLC15A1 or SLC15A2 | - Closed in the default model.
MAR10896: Transport of ProCys, Extracellular | H+ [extracellular] + Prolyl-Cysteine [extracellular] => H+ [cytosol] + Prolyl-Cysteine [cytosol] | several | - | SLC15A1 or SLC15A2 | - Closed in the default model.
MAR10897: Transport of ProGlnPro, Extracellular | H+ [extracellular] + Prolyl-Glutaminyl-Proline [extracellular] => H+ [cytosol] + Prolyl-Glutaminyl-Proline [cytosol] | several | - | SLC15A1 or SLC15A2 | - Closed in the default model.
MAR10898: Transport of ProGluLys, Extracellular | H+ [extracellular] + Prolyl-Glutamatsyl-Lysine [extracellular] => H+ [cytosol] + Prolyl-Glutamatsyl-Lysine [cytosol] | several | - | SLC15A1 or SLC15A2 | - Closed in the default model.
MAR10899: Transport of ProHis, Extracellular | H+ [extracellular] + Prolyl-Histidine [extracellular] => H+ [cytosol] + Prolyl-Histidine [cytosol] | several | - | SLC15A1 or SLC15A2 | - Closed in the default model.
MAR10900: Transport of ProHistyr, Extracellular | H+ [extracellular] + Prolyl-Histidyl-Tyrosine [extracellular] => H+ [cytosol] + Prolyl-Histidyl-Tyrosine [cytosol] | several | - | SLC15A1 or SLC15A2 | - Closed in the default model.
MAR10901: Transport of ProLeuArg, Extracellular | H+ [extracellular] + Prolyl-Leucyl-Arginine [extracellular] => H+ [cytosol] + Prolyl-Leucyl-Arginine [cytosol] | several | - | SLC15A1 or SLC15A2 | - Closed in the default model.
MAR10902: Transport of ProLysPro, Extracellular | H+ [extracellular] + Prolyl-Lysyl-Proline [extracellular] => H+ [cytosol] + Prolyl-Lysyl-Proline [cytosol] | several | - | SLC15A1 or SLC15A2 | - Closed in the default model.
MAR10903: Transport of ProPhe, Extracellular | H+ [extracellular] + Prolyl-Phenylalanine [extracellular] => H+ [cytosol] + Prolyl-Phenylalanine [cytosol] | several | - | SLC15A1 or SLC15A2 | - Closed in the default model.
MAR10904: Transport of ProProArg, Extracellular | H+ [extracellular] + Prolyl-Prolyl-Arginine [extracellular] => H+ [cytosol] + Prolyl-Prolyl-Arginine [cytosol] | several | - | SLC15A1 or SLC15A2 | - Closed in the default model.
MAR10905: Transport of ProProPro, Extracellular | H+ [extracellular] + Prolyl-Prolyl-Proline [extracellular] => H+ [cytosol] + Prolyl-Prolyl-Proline [cytosol] | several | - | SLC15A1 or SLC15A2 | - Closed in the default model.
MAR10906: Transport of ProTrpLys, Extracellular | H+ [extracellular] + Prolyl-Tryptophanyl-Lysine [extracellular] => H+ [cytosol] + Prolyl-Tryptophanyl-Lysine [cytosol] | several | - | SLC15A1 or SLC15A2 | - Closed in the default model.
MAR10907: Transport of ProTrpThr, Extracellular | H+ [extracellular] + Prolyl-Tryptophanyl-Threonine [extracellular] => H+ [cytosol] + Prolyl-Tryptophanyl-Threonine [cytosol] | several | - | SLC15A1 or SLC15A2 | - Closed in the default model.
MAR10908: Transport of ProValGln, Extracellular | H+ [extracellular] + Prolyl-Valyl-Glutamine [extracellular] => H+ [cytosol] + Prolyl-Valyl-Glutamine [cytosol] | several | - | SLC15A1 or SLC15A2 | - Closed in the default model.
MAR10909: Transport of SerArgAla, Extracellular | H+ [extracellular] + Seryl-Arginyl-Alanine [extracellular] => H+ [cytosol] + Seryl-Arginyl-Alanine [cytosol] | several | - | SLC15A1 or SLC15A2 | - Closed in the default model.
MAR10910: Transport of SerArgTrp, Extracellular | H+ [extracellular] + Seryl-Arginyl-Tryptophan [extracellular] => H+ [cytosol] + Seryl-Arginyl-Tryptophan [cytosol] | several | - | SLC15A1 or SLC15A2 | - Closed in the default model.
MAR10911: Transport of SerCysArg, Extracellular | H+ [extracellular] + Seryl-Cysteinyl-Arginine [extracellular] => H+ [cytosol] + Seryl-Cysteinyl-Arginine [cytosol] | several | - | SLC15A1 or SLC15A2 | - Closed in the default model.
MAR10912: Transport of SerGlyGlu, Extracellular | H+ [extracellular] + Seryl-Glycyl-Glutamate [extracellular] => H+ [cytosol] + Seryl-Glycyl-Glutamate [cytosol] | several | - | SLC15A1 or SLC15A2 | - Closed in the default model.
MAR10913: Transport of SerLysHis, Extracellular | H+ [extracellular] + Seryl-Lysyl-Histidine [extracellular] => H+ [cytosol] + Seryl-Lysyl-Histidine [cytosol] | several | - | SLC15A1 or SLC15A2 | - Closed in the default model.
MAR10914: Transport of SerPheLys, Extracellular | H+ [extracellular] + Seryl-Phenylalanyl-Lysine [extracellular] => H+ [cytosol] + Seryl-Phenylalanyl-Lysine [cytosol] | several | - | SLC15A1 or SLC15A2 | - Closed in the default model.
MAR10915: Transport of SerTrpHis, Extracellular | H+ [extracellular] + Seryl-Tryptophanyl-Histidine [extracellular] => H+ [cytosol] + Seryl-Tryptophanyl-Histidine [cytosol] | several | - | SLC15A1 or SLC15A2 | - Closed in the default model.
MAR10916: Transport of ThrArgtyr, Extracellular | H+ [extracellular] + Threonyl-Arginyl-Tyrosine [extracellular] => H+ [cytosol] + Threonyl-Arginyl-Tyrosine [cytosol] | several | - | SLC15A1 or SLC15A2 | - Closed in the default model.
MAR10917: Transport of ThrAsntyr, Extracellular | H+ [extracellular] + Threonyl-Asparaginyl-Tyrosine [extracellular] => H+ [cytosol] + Threonyl-Asparaginyl-Tyrosine [cytosol] | several | - | SLC15A1 or SLC15A2 | - Closed in the default model.
MAR10918: Transport of ThrGlnGlu, Extracellular | H+ [extracellular] + Threonyl-Glutaminyl-Glutamate [extracellular] => H+ [cytosol] + Threonyl-Glutaminyl-Glutamate [cytosol] | several | - | SLC15A1 or SLC15A2 | - Closed in the default model.
MAR10919: Transport of ThrGlntyr, Extracellular | H+ [extracellular] + Threonyl-Glutaminyl-Tyrosine [extracellular] => H+ [cytosol] + Threonyl-Glutaminyl-Tyrosine [cytosol] | several | - | SLC15A1 or SLC15A2 | - Closed in the default model.
MAR10920: Transport of ThrHisHis, Extracellular | H+ [extracellular] + Threonyl-Histidinyl-Histidine [extracellular] => H+ [cytosol] + Threonyl-Histidinyl-Histidine [cytosol] | several | - | SLC15A1 or SLC15A2 | - Closed in the default model.
MAR10921: Transport of ThrIleArg, Extracellular | H+ [extracellular] + Threonyl-Isoleucyl-Arginine [extracellular] => H+ [cytosol] + Threonyl-Isoleucyl-Arginine [cytosol] | several | - | SLC15A1 or SLC15A2 | - Closed in the default model.
MAR10922: Transport of ThrMetArg, Extracellular | H+ [extracellular] + Threonyl-Methionyl-Arginine [extracellular] => H+ [cytosol] + Threonyl-Methionyl-Arginine [cytosol] | several | - | SLC15A1 or SLC15A2 | - Closed in the default model.
MAR10923: Transport of ThrPheArg, Extracellular | H+ [extracellular] + Threonyl-Phenylalanyl-Arginine [extracellular] => H+ [cytosol] + Threonyl-Phenylalanyl-Arginine [cytosol] | several | - | SLC15A1 or SLC15A2 | - Closed in the default model.
MAR10924: Transport of ThrSerArg, Extracellular | H+ [extracellular] + Threonyl-Seryl-Arginine [extracellular] => H+ [cytosol] + Threonyl-Seryl-Arginine [cytosol] | several | - | SLC15A1 or SLC15A2 | - Closed in the default model.
MAR10925: Transport of ThrThrArg, Extracellular | H+ [extracellular] + Threonyl-Threonyl-Arginine [extracellular] => H+ [cytosol] + Threonyl-Threonyl-Arginine [cytosol] | several | - | SLC15A1 or SLC15A2 | - Closed in the default model.
MAR10926: Transport of ThrtyrMet, Extracellular | H+ [extracellular] + Threonyl-Tyrosyl-Methionine [extracellular] => H+ [cytosol] + Threonyl-Tyrosyl-Methionine [cytosol] | several | - | SLC15A1 or SLC15A2 | - Closed in the default model.
MAR10927: Transport of TrpAlaPro, Extracellular | H+ [extracellular] + Tryptophanyl-Alanyl-Proline [extracellular] => H+ [cytosol] + Tryptophanyl-Alanyl-Proline [cytosol] | several | - | SLC15A1 or SLC15A2 | - Closed in the default model.
MAR10928: Transport of TrpArgAla, Extracellular | H+ [extracellular] + Tryptophanyl-Arginyl-Alanine [extracellular] => H+ [cytosol] + Tryptophanyl-Arginyl-Alanine [cytosol] | several | - | SLC15A1 or SLC15A2 | - Closed in the default model.
MAR10929: Transport of TrpAspAsp, Extracellular | H+ [extracellular] + Tryptophanyl-Aspartyl-Aspartate [extracellular] => H+ [cytosol] + Tryptophanyl-Aspartyl-Aspartate [cytosol] | several | - | SLC15A1 or SLC15A2 | - Closed in the default model.
MAR10930: Transport of TrpGlnGln, Extracellular | H+ [extracellular] + Tryptophanyl-Glutaminyl-Glutamine [extracellular] => H+ [cytosol] + Tryptophanyl-Glutaminyl-Glutamine [cytosol] | several | - | SLC15A1 or SLC15A2 | - Closed in the default model.
MAR10931: Transport of TrpGluGly, Extracellular | H+ [extracellular] + Tryptophanyl-Glutamyl-Glycine [extracellular] => H+ [cytosol] + Tryptophanyl-Glutamyl-Glycine [cytosol] | several | - | SLC15A1 or SLC15A2 | - Closed in the default model.
MAR10932: Transport of TrpGluLeu, Extracellular | H+ [extracellular] + Tryptophanyl-Glutamyl-Leucine [extracellular] => H+ [cytosol] + Tryptophanyl-Glutamyl-Leucine [cytosol] | several | - | SLC15A1 or SLC15A2 | - Closed in the default model.
MAR10933: Transport of TrpGluPro, Extracellular | H+ [extracellular] + Tryptophanyl-Glutamyl-Proline [extracellular] => H+ [cytosol] + Tryptophanyl-Glutamyl-Proline [cytosol] | several | - | SLC15A1 or SLC15A2 | - Closed in the default model.
MAR10934: Transport of TrpGlutyr, Extracellular | H+ [extracellular] + Tryptophanyl-Glutamyl-Tyrosine [extracellular] => H+ [cytosol] + Tryptophanyl-Glutamyl-Tyrosine [cytosol] | several | - | SLC15A1 or SLC15A2 | - Closed in the default model.
MAR10935: Transport of TrpGlyLeu, Extracellular | H+ [extracellular] + Tryptophanyl-Glycyl-Leucine [extracellular] => H+ [cytosol] + Tryptophanyl-Glycyl-Leucine [cytosol] | several | - | SLC15A1 or SLC15A2 | - Closed in the default model.
MAR10936: Transport of TrpGlyPhe, Extracellular | H+ [extracellular] + Tryptophanyl-Glycyl-Phenylalanine [extracellular] => H+ [cytosol] + Tryptophanyl-Glycyl-Phenylalanine [cytosol] | several | - | SLC15A1 or SLC15A2 | - Closed in the default model.
MAR10937: Transport of TrpGlyVal, Extracellular | H+ [extracellular] + Tryptophanyl-Glycyl-Valine [extracellular] => H+ [cytosol] + Tryptophanyl-Glycyl-Valine [cytosol] | several | - | SLC15A1 or SLC15A2 | - Closed in the default model.
MAR10938: Transport of TrpHisMet, Extracellular | H+ [extracellular] + Tryptophanyl-Histidyl-Methionine [extracellular] => H+ [cytosol] + Tryptophanyl-Histidyl-Methionine [cytosol] | several | - | SLC15A1 or SLC15A2 | - Closed in the default model.
MAR10939: Transport of TrpIleLys, Extracellular | H+ [extracellular] + Tryptophanyl-Isoleucyl-Lysine [extracellular] => H+ [cytosol] + Tryptophanyl-Isoleucyl-Lysine [cytosol] | several | - | SLC15A1 or SLC15A2 | - Closed in the default model.
MAR10940: Transport of TrpIleTrp, Extracellular | H+ [extracellular] + Tryptophanyl-Isoleucyl-Tryptophan [extracellular] => H+ [cytosol] + Tryptophanyl-Isoleucyl-Tryptophan [cytosol] | several | - | SLC15A1 or SLC15A2 | - Closed in the default model.
MAR10941: Transport of TrpLeuVal, Extracellular | H+ [extracellular] + Tryptophanyl-Leucyl-Valine [extracellular] => H+ [cytosol] + Tryptophanyl-Leucyl-Valine [cytosol] | several | - | SLC15A1 or SLC15A2 | - Closed in the default model.
MAR10942: Transport of TrpLys, Extracellular | H+ [extracellular] + Tryptophanyl-Lysine [extracellular] => H+ [cytosol] + Tryptophanyl-Lysine [cytosol] | several | - | SLC15A1 or SLC15A2 | - Closed in the default model.
MAR10943: Transport of TrpMetArg, Extracellular | H+ [extracellular] + Tryptophanyl-Methionyl-Arginine [extracellular] => H+ [cytosol] + Tryptophanyl-Methionyl-Arginine [cytosol] | several | - | SLC15A1 or SLC15A2 | - Closed in the default model.
MAR10944: Transport of TrpMetVal, Extracellular | H+ [extracellular] + Tryptophanyl-Methionyl-Valine [extracellular] => H+ [cytosol] + Tryptophanyl-Methionyl-Valine [cytosol] | several | - | SLC15A1 or SLC15A2 | - Closed in the default model.
MAR10945: Transport of TrpPhe, Extracellular | H+ [extracellular] + Tryptophanyl-Phenylalanine [extracellular] => H+ [cytosol] + Tryptophanyl-Phenylalanine [cytosol] | several | - | SLC15A1 or SLC15A2 | - Closed in the default model.
MAR10946: Transport of TrpProGly, Extracellular | H+ [extracellular] + Tryptophanyl-Prolyl-Glycine [extracellular] => H+ [cytosol] + Tryptophanyl-Prolyl-Glycine [cytosol] | several | - | SLC15A1 or SLC15A2 | - Closed in the default model.
MAR10947: Transport of TrpProLeu, Extracellular | H+ [extracellular] + Tryptophanyl-Prolyl-Leucine [extracellular] => H+ [cytosol] + Tryptophanyl-Prolyl-Leucine [cytosol] | several | - | SLC15A1 or SLC15A2 | - Closed in the default model.
MAR10948: Transport of TrpProVal, Extracellular | H+ [extracellular] + Tryptophanyl-Prolyl-Valine [extracellular] => H+ [cytosol] + Tryptophanyl-Prolyl-Valine [cytosol] | several | - | SLC15A1 or SLC15A2 | - Closed in the default model.
MAR10949: Transport of TrpSertyr, Extracellular | H+ [extracellular] + Tryptophanyl-Seryl-Tyrosine [extracellular] => H+ [cytosol] + Tryptophanyl-Seryl-Tyrosine [cytosol] | several | - | SLC15A1 or SLC15A2 | - Closed in the default model.
MAR10950: Transport of TrpThrGlu, Extracellular | H+ [extracellular] + Tryptophanyl-Threonyl-Glutamate [extracellular] => H+ [cytosol] + Tryptophanyl-Threonyl-Glutamate [cytosol] | several | - | SLC15A1 or SLC15A2 | - Closed in the default model.
MAR10951: Transport of TrpThrIle, Extracellular | H+ [extracellular] + Tryptophanyl-Threonyl-Isoleucine [extracellular] => H+ [cytosol] + Tryptophanyl-Threonyl-Isoleucine [cytosol] | several | - | SLC15A1 or SLC15A2 | - Closed in the default model.
MAR10952: Transport of TrpThrtyr, Extracellular | H+ [extracellular] + Tryptophanyl-Threonyl-Tyrosine [extracellular] => H+ [cytosol] + Tryptophanyl-Threonyl-Tyrosine [cytosol] | several | - | SLC15A1 or SLC15A2 | - Closed in the default model.
MAR10953: Transport of TrptyrGln, Extracellular | H+ [extracellular] + Tryptophanyl-Tyrosyl-Glutamine [extracellular] => H+ [cytosol] + Tryptophanyl-Tyrosyl-Glutamine [cytosol] | several | - | SLC15A1 or SLC15A2 | - Closed in the default model.
MAR10954: Transport of Trptyrtyr, Extracellular | H+ [extracellular] + Tryptophanyl-Tyrosyl-Tyrosine [extracellular] => H+ [cytosol] + Tryptophanyl-Tyrosyl-Tyrosine [cytosol] | several | - | SLC15A1 or SLC15A2 | - Closed in the default model.
MAR10955: Transport of TrpValAsp, Extracellular | H+ [extracellular] + Tryptophanyl-Valyl-Aspartate [extracellular] => H+ [cytosol] + Tryptophanyl-Valyl-Aspartate [cytosol] | several | - | SLC15A1 or SLC15A2 | - Closed in the default model.
MAR10956: Transport of TyrAla, Extracellular | H+ [extracellular] + Tyrosyl-Alanine [extracellular] => H+ [cytosol] + Tyrosyl-Alanine [cytosol] | several | - | SLC15A1 or SLC15A2 | - Closed in the default model.
MAR10957: Transport of TyrAlaPhe, Extracellular | H+ [extracellular] + Tyrosyl-Alaninyl-Phenylalanine [extracellular] => H+ [cytosol] + Tyrosyl-Alaninyl-Phenylalanine [cytosol] | several | - | SLC15A1 or SLC15A2 | - Closed in the default model.
MAR10958: Transport of TyrArgGlu, Extracellular | H+ [extracellular] + Tyrosyl-Arginyl-Glutamate [extracellular] => H+ [cytosol] + Tyrosyl-Arginyl-Glutamate [cytosol] | several | - | SLC15A1 or SLC15A2 | - Closed in the default model.
MAR10959: Transport of TyrArgSer, Extracellular | H+ [extracellular] + Tyrosyl-Arginyl-Serine [extracellular] => H+ [cytosol] + Tyrosyl-Arginyl-Serine [cytosol] | several | - | SLC15A1 or SLC15A2 | - Closed in the default model.
MAR10960: Transport of TyrAspArg, Extracellular | H+ [extracellular] + Tyrosyl-Aspartyl-Arginine [extracellular] => H+ [cytosol] + Tyrosyl-Aspartyl-Arginine [cytosol] | several | - | SLC15A1 or SLC15A2 | - Closed in the default model.
MAR10961: Transport of TyrCysGly, Extracellular | H+ [extracellular] + Tyrosyl-Cysteinyl-Glycine [extracellular] => H+ [cytosol] + Tyrosyl-Cysteinyl-Glycine [cytosol] | several | - | SLC15A1 or SLC15A2 | - Closed in the default model.
MAR10962: Transport of TyrCysThr, Extracellular | H+ [extracellular] + Tyrosyl-Cysteinyl-Threonine [extracellular] => H+ [cytosol] + Tyrosyl-Cysteinyl-Threonine [cytosol] | several | - | SLC15A1 or SLC15A2 | - Closed in the default model.
MAR10963: Transport of TyrGlu, Extracellular | H+ [extracellular] + Tyrosyl-Glutamate [extracellular] => H+ [cytosol] + Tyrosyl-Glutamate [cytosol] | several | - | SLC15A1 or SLC15A2 | - Closed in the default model.
MAR10964: Transport of TyrLeuArg, Extracellular | H+ [extracellular] + Tyrosyl-Leucyl-Arginine [extracellular] => H+ [cytosol] + Tyrosyl-Leucyl-Arginine [cytosol] | several | - | SLC15A1 or SLC15A2 | - Closed in the default model.
MAR10965: Transport of TyrPhetyr, Extracellular | H+ [extracellular] + Tyrosyl-Phenylalanyl-Tyrosine [extracellular] => H+ [cytosol] + Tyrosyl-Phenylalanyl-Tyrosine [cytosol] | several | - | SLC15A1 or SLC15A2 | - Closed in the default model.
MAR10966: Transport of TyrThr, Extracellular | H+ [extracellular] + Tyrosyl-Threonine [extracellular] => H+ [cytosol] + Tyrosyl-Threonine [cytosol] | several | - | SLC15A1 or SLC15A2 | - Closed in the default model.
MAR10967: Transport of TyrTrpPhe, Extracellular | H+ [extracellular] + Tyrosyl-Tryptophanyl-Phenylalanine [extracellular] => H+ [cytosol] + Tyrosyl-Tryptophanyl-Phenylalanine [cytosol] | several | - | SLC15A1 or SLC15A2 | - Closed in the default model.
MAR10968: Transport of Tyrtyr, Extracellular | H+ [extracellular] + Tyrosyl-Tyrosine [extracellular] => H+ [cytosol] + Tyrosyl-Tyrosine [cytosol] | several | - | SLC15A1 or SLC15A2 | - Closed in the default model.
MAR10969: Transport of TyrValMet, Extracellular | H+ [extracellular] + Tyrosyl-Valyl-Methionine [extracellular] => H+ [cytosol] + Tyrosyl-Valyl-Methionine [cytosol] | several | - | SLC15A1 or SLC15A2 | - Closed in the default model.
MAR10970: Transport of ValArgGly, Extracellular | H+ [extracellular] + Valyl-Arginyl-Glycine [extracellular] => H+ [cytosol] + Valyl-Arginyl-Glycine [cytosol] | several | - | SLC15A1 or SLC15A2 | - Closed in the default model.
MAR10971: Transport of ValHisAsn, Extracellular | H+ [extracellular] + Valyl-Histidyl-Asparagine [extracellular] => H+ [cytosol] + Valyl-Histidyl-Asparagine [cytosol] | several | - | SLC15A1 or SLC15A2 | - Closed in the default model.
MAR10972: Transport of ValLeuPhe, Extracellular | H+ [extracellular] + Valyl-Leucyl-Phenylalanine [extracellular] => H+ [cytosol] + Valyl-Leucyl-Phenylalanine [cytosol] | several | - | SLC15A1 or SLC15A2 | - Closed in the default model.
MAR10973: Transport of ValLystyr, Extracellular | H+ [extracellular] + Valyl-Lysyl-Tyrosine [extracellular] => H+ [cytosol] + Valyl-Lysyl-Tyrosine [cytosol] | several | - | SLC15A1 or SLC15A2 | - Closed in the default model.
MAR10974: Transport of ValPheArg, Extracellular | H+ [extracellular] + Valyl-Phenylalanyl-Arginine [extracellular] => H+ [cytosol] + Valyl-Phenylalanyl-Arginine [cytosol] | several | - | SLC15A1 or SLC15A2 | - Closed in the default model.
MAR10975: Transport of ValProTrp, Extracellular | H+ [extracellular] + Valyl-Prolyl-Tryptophan [extracellular] => H+ [cytosol] + Valyl-Prolyl-Tryptophan [cytosol] | several | - | SLC15A1 or SLC15A2 | - Closed in the default model.
MAR10976: Transport of ValSerArg, Extracellular | H+ [extracellular] + Valyl-Seryl-Arginine [extracellular] => H+ [cytosol] + Valyl-Seryl-Arginine [cytosol] | several | - | SLC15A1 or SLC15A2 | - Closed in the default model.
MAR10977: Transport of ValTrpPhe, Extracellular | H+ [extracellular] + Valyl-Tryptophanyl-Phenylalanine [extracellular] => H+ [cytosol] + Valyl-Tryptophanyl-Phenylalanine [cytosol] | several | - | SLC15A1 or SLC15A2 | - Closed in the default model.
MAR10978: Transport of ValTrpVal, Extracellular | H+ [extracellular] + Valyl-Tryptophanyl-Valine [extracellular] => H+ [cytosol] + Valyl-Tryptophanyl-Valine [cytosol] | several | - | SLC15A1 or SLC15A2 | - Closed in the default model.
MAR10979: Transport of ValVal, Extracellular | H+ [extracellular] + Valyl-Valine [extracellular] => H+ [cytosol] + Valyl-Valine [cytosol] | several | - | SLC15A1 or SLC15A2 | - Closed in the default model.
MAR10980: Transport of TrpGlyAsp, Extracellular | H+ [extracellular] + Tryptophanyl-Glycyl-Aspartate [extracellular] => H+ [cytosol] + Tryptophanyl-Glycyl-Aspartate [cytosol] | several | - | SLC15A1 or SLC15A2 | - Closed in the default model.
MAR11227: Transport of 1-Gamma-Linolenoyl-Cholesterol, Cholesterol-Ester (18:3, Delta 6, 9, 12) | 1-Gamma-Linolenoyl-Cholesterol, Cholesterol-Ester (18:3, Delta 6, 9, 12) [extracellular] => 1-Gamma-Linolenoyl-Cholesterol, Cholesterol-Ester (18:3, Delta 6, 9, 12) [cytosol] | several | - | - | - Closed in the default model.
MAR11282: Intracellular Transport of 1-Gamma-Linolenoyl-Cholesterol, Cholesterol-Ester (18:3, Delta 6, 9, 12) | 1-Gamma-Linolenoyl-Cholesterol, Cholesterol-Ester (18:3, Delta 6, 9, 12) [cytosol] => 1-Gamma-Linolenoyl-Cholesterol, Cholesterol-Ester (18:3, Delta 6, 9, 12) [lysosome] | several | - | - | - Closed in the default model.
MAR11228: Transport of 1-Gamma-Linolenoyl-Cholesterol, Cholesterol-Ester (18:2, Delta 9, 12) | 1-Linoleoyl-Cholesterol, Cholesterol-Ester (18:2, Delta 9, 12) [extracellular] => 1-Linoleoyl-Cholesterol, Cholesterol-Ester (18:2, Delta 9, 12) [cytosol] | several | - | - | - Closed in the default model.
MAR11283: Intracellular Transport of 1-Linoleoyl-Cholesterol, Cholesterol-Ester (18:2, Delta 9, 12) | 1-Linoleoyl-Cholesterol, Cholesterol-Ester (18:2, Delta 9, 12) [cytosol] => 1-Linoleoyl-Cholesterol, Cholesterol-Ester (18:2, Delta 9, 12) [lysosome] | several | - | - | - Closed in the default model.
MAR11229: Transport of 1-Vaccenoyl-Cholesterol, Cholesterol-Ester (18:1, Delta 11) | 1-Vaccenoyl-Cholesterol, Cholesterol-Ester (18:1, Delta 11) [extracellular] => 1-Vaccenoyl-Cholesterol, Cholesterol-Ester (18:1, Delta 11) [cytosol] | several | - | - | - Closed in the default model.
MAR11284: Intracellular Transport of 1-Vaccenoyl-Cholesterol, Cholesterol-Ester (18:1, Delta 11) | 1-Vaccenoyl-Cholesterol, Cholesterol-Ester (18:1, Delta 11) [cytosol] => 1-Vaccenoyl-Cholesterol, Cholesterol-Ester (18:1, Delta 11) [lysosome] | several | - | - | - Closed in the default model.
MAR11230: Transport of 1-Timnodnoyl-Cholesterol, Cholesterol-Ester (20:5, Delta 5, 8, 11, 14, 17) | 1-Timnodnoyl-Cholesterol, Cholesterol-Ester (20:5, Delta 5,8,11,14,17) [extracellular] => 1-Timnodnoyl-Cholesterol, Cholesterol-Ester (20:5, Delta 5,8,11,14,17) [cytosol] | several | - | - | - Closed in the default model.
MAR11285: Intracellular Transport of 1-Timnodnoyl-Cholesterol, Cholesterol-Ester (20:5, Delta 5, 8, 11, 14, 17) | 1-Timnodnoyl-Cholesterol, Cholesterol-Ester (20:5, Delta 5,8,11,14,17) [cytosol] => 1-Timnodnoyl-Cholesterol, Cholesterol-Ester (20:5, Delta 5,8,11,14,17) [lysosome] | several | - | - | - Closed in the default model.
MAR11231: Transport of Cholesteryl Arachidonate, Cholesterol-Ester (20:4, Delta 5, 8, 11, 14) | Cholesteryl Arachidonate, Cholesterol-Ester (20:4, Delta 5,8,11,14) [extracellular] => Cholesteryl Arachidonate, Cholesterol-Ester (20:4, Delta 5,8,11,14) [cytosol] | several | - | - | - Closed in the default model.
MAR11286: Intracellular Transport of Cholesteryl Arachidonate, Cholesterol-Ester (20:4, Delta 5, 8, 11, 14) | Cholesteryl Arachidonate, Cholesterol-Ester (20:4, Delta 5,8,11,14) [cytosol] => Cholesteryl Arachidonate, Cholesterol-Ester (20:4, Delta 5,8,11,14) [lysosome] | several | - | - | - Closed in the default model.
MAR11232: Transport of Cholesteryl Docosahexanoate, Cholesterol-Ester (22:6, Delta 4, 7, 10, 13, 16, 19) | Cholesteryl Docosahexanoate, Cholesterol-Ester (22:6, Delta 4,7,10,13,16,19) [extracellular] => Cholesteryl Docosahexanoate, Cholesterol-Ester (22:6, Delta 4,7,10,13,16,19) [cytosol] | several | - | - | - Closed in the default model.
MAR11287: Intracellular Transport of Cholesteryl Docosahexanoate, Cholesterol-Ester (22:6, Delta 4, 7, 10, 13, 16, 19) | Cholesteryl Docosahexanoate, Cholesterol-Ester (22:6, Delta 4,7,10,13,16,19) [cytosol] => Cholesteryl Docosahexanoate, Cholesterol-Ester (22:6, Delta 4,7,10,13,16,19) [lysosome] | several | - | - | - Closed in the default model.
MAR11237: Transport of 3-Hydroxy Butyryl Carnitine | 3-Hydroxy Butyryl Carnitine [extracellular] <=> 3-Hydroxy Butyryl Carnitine [cytosol] | several | - | - | -
MAR11238: Transport of 3-Hydroxydodecanoylcarnitine | 3-Hydroxydodecanoylcarnitine [extracellular] <=> 3-Hydroxydodecanoylcarnitine [cytosol] | several | - | - | -
MAR11239: Transport of 3-Hydroxydecanoylcarnitine | 3-Hydroxydecanoylcarnitine [extracellular] <=> 3-Hydroxydecanoylcarnitine [cytosol] | several | - | - | -
MAR11240: Transport of 3-Hydroxyhexadecenoylcarnitine | 3-Hydroxyhexadecenoylcarnitine [extracellular] <=> 3-Hydroxyhexadecenoylcarnitine [cytosol] | several | - | - | -
MAR11241: Transport of 3-Hydroxyhexadecanoylcarnitine | 3-Hydroxyhexadecanoylcarnitine [extracellular] <=> 3-Hydroxyhexadecanoylcarnitine [cytosol] | several | - | - | -
MAR11242: Transport of 3-Hydroxy-Isovaleryl Carnitine | 3-Hydroxy-Isovaleryl Carnitine [extracellular] <=> 3-Hydroxy-Isovaleryl Carnitine [cytosol] | several | - | - | -
MAR11243: Transport of 3-Hydroxyoctadecadienoylcarnitine | 3-Hydroxyoctadecadienoylcarnitine [extracellular] <=> 3-Hydroxyoctadecadienoylcarnitine [cytosol] | several | - | - | -
MAR11244: Transport of 3-Hydroxyoctadecanoyl Carnitine | 3-Hydroxyoctadecanoyl Carnitine [extracellular] <=> 3-Hydroxyoctadecanoyl Carnitine [cytosol] | several | - | - | -
MAR11245: Transport of 3-Hydroxy-Octadecenoyl Carnitine | 3-Hydroxy-Octadecenoyl Carnitine [extracellular] => 3-Hydroxy-Octadecenoyl Carnitine [cytosol] | several | - | - | - Closed in the default model.
MAR11246: Transport of 3-Hydroxy-Tetradecanoyl Carnitine | 3-Hydroxy-Tetradecanoyl Carnitine [extracellular] <=> 3-Hydroxy-Tetradecanoyl Carnitine [cytosol] | several | - | - | -
MAR11247: Transport of 3-Hydroxy Tetradecenoyl-7-Carnitine | 3-Hydroxy Tetradecenoyl-7-Carnitine [extracellular] <=> 3-Hydroxy Tetradecenoyl-7-Carnitine [cytosol] | several | - | - | -
MAR11248: Transport of 3-Hydroxy Trans7, 10-Hexadecadienoyl Carnitine | 3-Hydroxy Trans7,10-Hexadecadienoyl Carnitine [extracellular] <=> 3-Hydroxy Trans7,10-Hexadecadienoyl Carnitine [cytosol] | several | - | - | -
MAR11249: Transport of 3-Hydroxy Trans5, 8Tetradecadienoyl Carnitine | 3-Hydroxy Trans5,8Tetradecadienoyl Carnitine [extracellular] <=> 3-Hydroxy Trans5,8Tetradecadienoyl Carnitine [cytosol] | several | - | - | -
MAR11251: Transport of Decenoyl Carnitine | Decenoyl Carnitine [extracellular] => Decenoyl Carnitine [cytosol] | several | - | - | - Closed in the default model.
MAR11252: Transport of Decanoyl Carnitine | Decanoyl Carnitine [extracellular] <=> Decanoyl Carnitine [cytosol] | several | - | - | -
MAR11253: Transport of Sebacoyl Carnitine | Sebacoyl Carnitine [extracellular] <=> Sebacoyl Carnitine [cytosol] | several | - | - | -
MAR11254: Transport of Dodecanedioyl Carnitine | Dodecanedioyl Carnitine [extracellular] <=> Dodecanedioyl Carnitine [cytosol] | several | - | - | -
MAR11255: Transport of Hexadecanedioic Acid Mono-L-Carnitine Ester | Hexadecanedioic Acid Mono-L-Carnitine Ester [extracellular] <=> Hexadecanedioic Acid Mono-L-Carnitine Ester [cytosol] | several | - | - | -
MAR11256: Transport of Malonyl Carnitine | Malonyl Carnitine [extracellular] => Malonyl Carnitine [cytosol] | several | - | - | - Closed in the default model.
MAR11258: Transport of Succinyl Carnitine | Succinyl Carnitine [extracellular] <=> Succinyl Carnitine [cytosol] | several | - | - | -
MAR11259: Transport of Tiglyl Carnitine | Tiglyl Carnitine [extracellular] <=> Tiglyl Carnitine [cytosol] | several | - | - | -
MAR11260: Transport of Glutaryl Carnitine | Glutaryl Carnitine [extracellular] <=> Glutaryl Carnitine [cytosol] | several | - | - | -
MAR11262: Transport of Adipoyl Carnitine | Adipoyl Carnitine [extracellular] <=> Adipoyl Carnitine [cytosol] | several | - | - | -
MAR11263: Transport of Octenoyl Carnitine | Octenoyl Carnitine [extracellular] => Octenoyl Carnitine [cytosol] | several | - | - | - Closed in the default model.
MAR11264: Transport of Octanoyl Carnitine | L-octanoylcarnitine [extracellular] <=> L-octanoylcarnitine [cytosol] | several | - | - | -
MAR11265: Transport of Suberyl Carnitine | Suberyl Carnitine [extracellular] <=> Suberyl Carnitine [cytosol] | several | - | - | -
MAR11266: Transport of Lauroyl Carnitine | Lauroyl Carnitine [extracellular] => Lauroyl Carnitine [cytosol] | several | - | - | - Closed in the default model.
MAR11267: Transport of Dodecenoyl Carnitine | Dodecenoyl Carnitine [extracellular] => Dodecenoyl Carnitine [cytosol] | several | - | - | - Closed in the default model.
MAR11268: Transport of Decadienoyl Carnitine | Decadienoyl Carnitine [extracellular] => Decadienoyl Carnitine [cytosol] | several | - | - | - Closed in the default model.
MAR11271: Transport of Isovaleryl Carnitine | Isovaleryl Carnitine [extracellular] <=> Isovaleryl Carnitine [cytosol] | several | - | - | -
MAR11278: Transport of Tetradecadienoyl Carnitine | Tetradecadienoyl Carnitine [extracellular] => Tetradecadienoyl Carnitine [cytosol] | several | - | - | - Closed in the default model.
MAR11279: Transport of Tetradecenoyl Carnitine | Tetradecenoyl Carnitine [extracellular] => Tetradecenoyl Carnitine [cytosol] | several | - | - | - Closed in the default model.
MAR11288: Intracellular Transport for Benzoyl-Glycine | hippurate [mitochondria] <=> hippurate [cytosol] | several | - | - | -
MAR09930: Transport of Hippurate (Benzoylglycine), Extracellular | hippurate [cytosol] <=> hippurate [extracellular] | several | - | - | -
MAR11289: Transport of Phenylacetylglycine, Mitochondrial | phenylacetylglycine [mitochondria] => phenylacetylglycine [cytosol] | several | - | - | - Closed in the default model.
MAR08798: Transport of phenylacetylglycine | phenylacetylglycine [cytosol] => phenylacetylglycine [extracellular] | several | - | - | 19072164 Closed in the default model.
MAR11290: Transport of Hexanoate (N-C6:0), Mitochondrial | Hexanoate (N-C6:0) [mitochondria] => Hexanoate (N-C6:0) [cytosol] | several | - | - | - Closed in the default model.
MAR11292: Transport of Hexanoate (N-C6:0), Extracellular | Hexanoate (N-C6:0) [cytosol] => Hexanoate (N-C6:0) [extracellular] | several | - | - | - Closed in the default model.
MAR11291: Transport of Hexanoate (N-C6:0), Peroxisome | Hexanoate (N-C6:0) [peroxisome] => Hexanoate (N-C6:0) [cytosol] | several | - | - | - Closed in the default model.
MAR11296: Intracellular Transport of Pacald | phenylacetaldehyde [cytosol] => phenylacetaldehyde [mitochondria] | several | - | - | - Closed in the default model.
MAR11300: Transport of Homocystine | L-Homocystine [cytosol] <=> L-Homocystine [extracellular] | several | - | - | -
MAR11306: 3-Methoxytyramine Secretion via Secretory Vesicle (ATP Driven) | 3 3-methoxytyramine [cytosol] + 2 ATP [cytosol] + 2 H2O [cytosol] => 2 ADP [cytosol] + 2 H+ [cytosol] + 2 Pi [cytosol] + 3 3-methoxytyramine [extracellular] | several | - | - | 21749716
MAR11313: Homocysteine Transport, Extracellular | homocysteine [extracellular] <=> homocysteine [cytosol] | several | - | - | 21749716
MAR11318: Proton Diffusion | H+ [extracellular] => H+ [cytosol] | several | - | - | 21749716 Closed in the default model.